Lactobacillus agilis strain UMNLA5 (Tjmoutinho/Lactobacillus): genome-scale metabolic model of Ligilactobacillus agilis
File 1601.16.xml in the GitHub repository Tjmoutinho/Lactobacillus.

The model has 1025 reactions, 1083 metabolites and 509 genes. Metabolites by compartment: cytosol 1000, extracellular 83.
The model file names no subsystems; reactions are grouped by the subsystem or pathway that their identifiers have in BiGG, VMH, KEGG or MetaCyc, so a group may be only a fragment of its pathway.

Subsystems (reactions, genes):
- Reactions with no subsystem: 273, 207
- Transport: 88, 62
- Exchange and demand reactions: 84, 0
- Purine metabolism: 53, 37
- Pyrimidine metabolism: 43, 36
- Glycolysis / Gluconeogenesis: 22, 30
- Arginine and proline metabolism: 18, 15
- Fatty acid biosynthesis: 18, 5
- Galactose metabolism: 17, 15
- Glycine, serine and threonine metabolism: 15, 20
- Amino sugar and nucleotide sugar metabolism: 14, 16
- Porphyrin and chlorophyll metabolism: 14, 1
- Pentose phosphate pathway: 14, 17
- Histidine metabolism: 13, 12
- Alanine, aspartate and glutamate metabolism: 12, 16
- Nicotinate and nicotinamide metabolism: 12, 10
- Pantothenate and CoA biosynthesis: 11, 6
- Cysteine and methionine metabolism: 11, 10
- Biosynthesis of unsaturated fatty acids: 10, 1
- One carbon pool by folate: 10, 6
- Starch and sucrose metabolism: 9, 9
- Pentose and glucuronate interconversions: 9, 11
- Terpenoid backbone biosynthesis: 9, 8
- Ubiquinone and other terpenoid-quinone biosynthesis: 9, 9
- Propanoate metabolism: 8, 10
- Glycerophospholipid metabolism: 8, 11
- Fructose and mannose metabolism: 8, 8
- Peptidoglycan biosynthesis: 7, 6
- Streptomycin biosynthesis: 7, 9
- Lysine biosynthesis: 7, 4
- Vitamin B6 metabolism: 7, 5
- Fatty acid elongation: 7, 2
- Pyruvate metabolism: 7, 9
- Naphthalene degradation: 7, 4
- Primary bile acid biosynthesis: 6, 3
- Anthocyanin biosynthesis: 6, 1
- Citrate cycle (TCA cycle): 5, 3
- Phenylalanine, tyrosine and tryptophan biosynthesis: 5, 4
- Folate biosynthesis: 4, 3
- Glutathione metabolism: 4, 4
- Glycerolipid metabolism: 4, 8
- Atrazine degradation: 4, 3
- Retinol metabolism: 4, 4
- Glyoxylate and dicarboxylate metabolism: 4, 3
- Carbon fixation in photosynthetic organisms: 4, 4
- Valine, leucine and isoleucine degradation: 4, 2
- Thiamine metabolism: 4, 4
- Sphingolipid metabolism: 3, 2
- Methane metabolism: 3, 6
- Ascorbate and aldarate metabolism: 3, 4
- Taurine and hypotaurine metabolism: 3, 6
- Geraniol degradation: 3, 1
- D-Alanine metabolism: 3, 2
- Butanoate metabolism: 3, 2
- Chloroalkane and chloroalkene degradation: 3, 4
- Drug metabolism - cytochrome P450: 3, 3
- D-Glutamine and D-glutamate metabolism: 3, 3
- Limonene and pinene degradation: 2, 1
- glycerol-3-phosphate to cytochrome bo oxidase electron transfer: 2, 2
- beta-Alanine metabolism: 2, 2
- Inositol phosphate metabolism: 2, 1
- Phenylalanine metabolism: 2, 3
- Fatty Acid Degradation: 2, 4
- Steroid biosynthesis: 2, 1
- Riboflavin metabolism: 2, 1
- Ether lipid metabolism: 2, 1
- Polycyclic aromatic hydrocarbon degradation: 2, 1
- Lysine degradation: 2, 1
- Tryptophan metabolism: 2, 1
- Carotenoid biosynthesis: 2, 5
- Glycosphingolipid biosynthesis - ganglio series: 2, 2
- Benzoate degradation: 2, 1
- Drug metabolism - other enzymes: 2, 2
- superpathway of chorismate metabolism: 2, 0
- S-adenosyl-L-methionine cycle I: 1, 2
- superpathway of purines degradation in plants: 1, 1
- (aminomethyl)phosphonate degradation: 1, 1
- Phosphonate and phosphinate metabolism: 1, 2
- pyruvate fermentation to opines: 1, 1
- L-proline biosynthesis II (from arginine): 1, 2
- poly(ribitol phosphate) wall teichoic acid biosynthesis I (B. subtilis): 1, 1
- fructan biosynthesis: 1, 1
- glycerol degradation I: 1, 4
- citrate lyase activation: 1, 1
- Butirosin and neomycin biosynthesis: 1, 1
- Clavulanic acid biosynthesis: 1, 2
- Synthesis and degradation of ketone bodies: 1, 1
- Lipoic acid metabolism: 1, 1
- succinoglycan biosynthesis: 1, 1
- Flavone and flavonol biosynthesis: 1, 1
- rubber biosynthesis: 1, 1
- Nitrogen metabolism: 1, 1
- sophoraflavanone G biosynthesis: 1, 1
- glycerol degradation V: 1, 3
- heterolactic fermentation: 1, 1
- ATP biosynthesis: 1, 5
- Lipopolysaccharide biosynthesis: 1, 1
- superpathway of methylglyoxal degradation: 1, 2
- aerobic respiration I (cytochrome c): 1, 3
- dibenzothiophene desulfurization: 1, 1
- lactose degradation II: 1, 1
- Cyanoamino acid metabolism: 1, 1
- Metabolism of xenobiotics by cytochrome P450: 1, 3
- L-methionine salvage from L-homocysteine: 1, 1
- L-lysine biosynthesis V: 1, 1
- Sesquiterpenoid and triterpenoid biosynthesis: 1, 1
- C5-Branched dibasic acid metabolism: 1, 1
- Tyrosine metabolism: 1, 3
- sedoheptulose bisphosphate bypass: 1, 3
- Polyketide sugar unit biosynthesis: 1, 1
- pentose phosphate pathway (oxidative branch) I: 1, 1
- 2'-deoxymugineic acid phytosiderophore biosynthesis: 1, 1
- superpathway of pentose and pentitol degradation: 1, 1
- L-leucine degradation I: 1, 0
- L-isoleucine degradation I: 1, 0
- enterobacterial common antigen biosynthesis: 1, 0

Biomass reaction GramPositiveBiomass auto biomass: 41.2914 ATP + 0.00793966 NAD + 0.00793966 NADP + 0.00793966 CoA + 0.00793966 FAD + 0.00793966 Pyridoxal phosphate + 0.00793966 S-Adenosyl-L-methionine + 0.261005 L-Glutamate + 0.00793966 Heme + 0.00793966 Mn2+ + 0.409331 Glycine + 0.00793966 Zn2+ + 0.267561 L-Alanine + 0.0424026 GTP + 0.323695 L-Lysine + 0.148326 L-Aspartate + 0.00793966 GSH + 0.00793966 Sulfate + 0.193398 L-Arginine + 0.0261242 CTP + 0.261005 L-Glutamine + 0.216753 L-Serine + 0.00793966 TPP + 0.00793966 Cu2+ + 0.113498 L-Methionine + 0.0282247 UTP + 0.00793966 Ca2+ + 0.0544956 L-Tryptophan + 0.176189 L-Phenylalanine + 41.257 H+ + 0.11104 L-Tyrosine + 0.056954 L-Cysteine + 0.00793966 Tetrahydrofolate + 0.00793966 Cl- + 0.34746 L-Leucine + 0.0157626 dATP + 0.00793966 Putrescine + 0.0819482 L-Histidine + 0.161028 L-Proline + 0.148326 L-Asparagine + 0.00793966 Co2+ + 0.307716 L-Valine + 0.186842 L-Threonine + 0.00793966 Calomide + 0.00793966 10-Formyltetrahydrofolate + 0.00793966 K+ + 0.00793966 Riboflavin + 0.0111131 dGTP + 0.00793966 Mg + 0.00793966 Spermidine + 0.270429 L-Isoleucine + 0.00793966 5-Methyltetrahydrofolate + 0.0111131 dCTP + 0.0157626 TTP + 0.00793966 Siroheme + 0.00180606 Bactoprenyl diphosphate + 0.00793966 Fe2+ + 0.00793966 fe3 + 0.00180606 tcam + 0.00793966 ACP + 0.00793966 2-Demethylmenaquinone 8 + 0.00793966 Menaquinone 8 + 0.00858713 phosphatidylethanolamine dioctadecanoyl + 0.00858713 Phosphatidylglycerol dioctadecanoyl + 0.00793966 Ubiquinone-8 + 0.00180606 Peptidoglycan polymer (n subunits) + 0.00180606 glycerol teichoic acid (n=45), linked, unsubstituted + 0.00180606 glycerol teichoic acid (n=45), linked, D-ala substituted + 0.00180606 glycerol teichoic acid (n=45), linked, glucose substituted + 0.00858713 Diisoheptadecanoylphosphatidylethanolamine + 0.00858713 Dianteisoheptadecanoylphosphatidylethanolamine + 0.00858713 Diisoheptadecanoylphosphatidylglycerol + 0.00858713 Dianteisoheptadecanoylphosphatidylglycerol + 0.00180606 Stearoyllipoteichoic acid (n=24), linked, unsubstituted + 0.00180606 Isoheptadecanoyllipoteichoic acid (n=24), linked, unsubstituted + 0.00180606 Anteisoheptadecanoyllipoteichoic acid (n=24), linked, unsubstituted + 0.00180606 Stearoyllipoteichoic acid (n=24), linked, glucose substituted + 0.00180606 Isoheptadecanoyllipoteichoic acid (n=24), linked, glucose substituted + 0.00180606 Anteisoheptadecanoyllipoteichoic acid (n=24), linked, glucose substituted + 0.00180606 Stearoyllipoteichoic acid (n=24), linked, N-acetyl-D-glucosamine + 0.00180606 Isoheptadecanoyllipoteichoic acid (n=24), linked, N-acetyl-D-glucosamine + 0.00180606 Anteisoheptadecanoyllipoteichoic acid (n=24), linked, N-acetyl-D-glucosamine + 0.00180606 Stearoyllipoteichoic acid (n=24), linked, D-alanine substituted + 0.00180606 Isoheptadecanoyllipoteichoic acid (n=24), linked, D-alanine substituted + 0.00180606 Anteisoheptadecanoyllipoteichoic acid (n=24), linked, D-alanine substituted + 0.00858713 Stearoylcardiolipin (B. subtilis) + 0.00858713 Isoheptadecanoylcardiolipin (B. subtilis) + 0.00858713 Anteisoheptadecanoylcardiolipin (B. subtilis) + Protein biosynthesis + DNA replication + RNA transcription => 45.354 H2O + 41.257 ADP + 41.2491 Phosphate + 0.184898 PPi + 0.00793966 Dimethylbenzimidazole + 0.00793966 Cobinamide + Biomass + 0.00793966 apo-ACP + 0.00722423 Peptidoglycan polymer (n-1 subunits)